Path2Models BMID000000142195: Glycolysis / Gluconeogenesis
Organism: Rickettsia prowazekii (strain Rp22)
6 reactions and 8 genes.
The model assigns no subsystems; reactions are grouped by the KEGG pathway of their KEGG reaction, so a group may be only a fragment of its pathway. Arrows are two-way because the pipeline did not curate directions.

1. pyruvate:thiamin diphosphate acetaldehydetransferase (decarboxylating) (MNXR59103_i), EC 1.2.4.1, 2.2.1.6, 4.1.1.1
   H(+) + H(+) + pyruvate + Thiamine diphosphate ⇌ CO(2) + 2-Hydroxyethyl-ThPP  (intracellular)
   Genes: rpr22_CDS255 or rpr22_CDS256 or rpr22_CDS450 or rpr22_CDS511 or rpr22_CDS786

2. R03270 (MNXR59470_i), EC 1.2.4.1
   H(+) + [Dihydrolipoyllysine-residue acetyltransferase] S-acetyldihydrolipoyllysine + Thiamine diphosphate ⇌ 2-Hydroxyethyl-ThPP + Enzyme N6-(lipoyl)lysine  (intracellular)
   Genes: rpr22_CDS255 or rpr22_CDS256 or rpr22_CDS450 or rpr22_CDS511 or rpr22_CDS786

3. enzyme N6-(dihydrolipoyl)lysine:NAD+ oxidoreductase (MNXR60456_i), EC 1.8.1.4
   H(+) + NADH(2-) + Enzyme N6-(lipoyl)lysine ⇌ dihydrolipoylprotein + NAD(+)  (intracellular)
   Genes: rpr22_CDS450 or rpr22_CDS786 or rpr22_CDS171 or rpr22_CDS172 or rpr22_CDS255 or rpr22_CDS256 or rpr22_CDS511

4. acetyl-CoA:enzyme N6-(dihydrolipoyl)lysine S-acetyltransferase (MNXR15075_i), EC 2.3.1.12
   dihydrolipoylprotein + acetyl-CoA(4-) ⇌ CoA + [Dihydrolipoyllysine-residue acetyltransferase] S-acetyldihydrolipoyllysine  (intracellular)
   Genes: rpr22_CDS511 or rpr22_CDS255 or rpr22_CDS256 or rpr22_CDS450 or rpr22_CDS786

5. pyruvate:ferredoxin 2-oxidoreductase (CoA-acetylating) (MNXR56605_i), EC 1.2.7.-, 1.2.7.1
   H(+) + CO(2) + reduced ferredoxin + acetyl-CoA(4-) ⇌ CoA + oxidized ferredoxin + pyruvate  (intracellular)
   Genes: rpr22_CDS255 or rpr22_CDS256 or rpr22_CDS450 or rpr22_CDS511 or rpr22_CDS786

6. ATP:pyruvate 2-O-phosphotransferase (MNXR4545_i), EC 2.7.1.40
   pyruvate + ATP ⇌ H(+) + ADP + phosphoenolpyruvate  (intracellular)
   Genes: rpr22_CDS053

Genes: rpr22_CDS255, rpr22_CDS256, rpr22_CDS450, rpr22_CDS511, rpr22_CDS786, rpr22_CDS171, rpr22_CDS172, rpr22_CDS053